AGORA2 Pediococcus acidilactici DSM 20284: Pyruvate metabolism
Organism: Pediococcus acidilactici DSM 20284
14 reactions and 20 genes.
Reactions are grouped by the subsystem they have in other AGORA2 strains.

1. Acetyl-CoA:carbon-dioxide ligase (ADP-forming) (ACCOACL), EC 6.4.1.2
   Acetyl-CoA + Carboxybiotin-carboxyl-carrier protein => Holocarboxylase (biotin covalent bound to Lys residue of apoC) + Malonyl-CoA  (cytoplasm)
   Genes: (862514.3.peg.247 and 862514.3.peg.248) or (862514.3.peg.942 and 862514.3.peg.943)
   MetaNetX MNXR48676

2. acetoin dehydrogenase (ACTD), EC 1.1.1.5
   (R)-Acetoin + NAD+ => Diacetyl + H+ + NADH  (cytoplasm)
   Genes: 862514.3.peg.1828
   MetaNetX MNXR15024

3. alcohol dehydrogenase (glycerol) (ALCD19), EC 1.1.1.1
   D-Glyceraldehyde + H+ + NADH <=> Glycerol + NAD+  (cytoplasm)
   Genes: 862514.3.peg.1592 or 862514.3.peg.65 or 862514.3.peg.967
   MetaNetX MNXR68334

4. Dihydroxyacetone phosphotransferase (DHAPT), EC 2.7.1.121
   glycerone + Phosphoenolpyruvate => Dihydroxyacetone phosphate + Pyruvate  (cytoplasm)
   Genes: 862514.3.peg.1097 and 862514.3.peg.1098 and 862514.3.peg.1099
   MetaNetX MNXR1539

5. D-Lactate Dehydrogenase (LDH_D), EC 1.1.1.28
   D-lactate + NAD+ <=> H+ + NADH + Pyruvate  (cytoplasm)
   Genes: 862514.3.peg.311
   Rhea 16372; KEGG R00704; MetaNetX MNXR101037

6. pyruvate oxidase (PYROX), EC 1.2.3.3
   H+ + O2 + phosphate + Pyruvate => Acetyl phosphate + CO2 + Hydrogen peroxide  (cytoplasm)
   Genes: 862514.3.peg.1447 or 862514.3.peg.872
   MetaNetX MNXR4372

7. acetate kinase (ACKr), EC 2.7.2.1
   Acetate + ATP <=> Acetyl phosphate + ADP  (cytoplasm)
   Genes: 862514.3.peg.1272 or 862514.3.peg.1779
   MetaNetX MNXR390

8. acylphosphatase (2) (ACYP_2), EC 3.6.1.7
   Acetyl phosphate + H2O => Acetate + H+ + phosphate  (cytoplasm)
   Genes: 862514.3.peg.163
   MetaNetX MNXR461

9. phosphotransacetylase (PTAr), EC 2.3.1.8
   Acetyl-CoA + phosphate <=> Acetyl phosphate + CoA  (cytoplasm)
   Genes: 862514.3.peg.1778
   MetaNetX MNXR4502

10. D-Lactate dehydrogenase irreversible (D_LACD), EC 1.1.2.4, 1.1.2.5
   2 Ferricytochrome c + D-lactate => 2 Ferrocytochrome C + 2 H+ + Pyruvate  (cytoplasm)
   Genes: 862514.3.peg.311
   MetaNetX MNXR68632

11. D-lactate dehydrogenase (LDH_D2), EC 1.1.2.4
   D-lactate + Ubiquinone-8 => Pyruvate + Ubiquinol-8  (cytoplasm)
   Genes: 862514.3.peg.311
   MetaNetX MNXR69308

12. L-Lactate dehydrogenase, irreversible (L_LACD)
   2 Ferricytochrome c + L-lactate => 2 Ferrocytochrome C + 2 H+ + Pyruvate  (cytoplasm)
   Genes: 862514.3.peg.1487 or 862514.3.peg.983

13. L-Lactate dehydrogenase (ubiquinone) (L_LACD2), EC 1.1.2.3
   L-lactate + Ubiquinone-8 => Pyruvate + Ubiquinol-8  (cytoplasm)
   Genes: 862514.3.peg.1487 or 862514.3.peg.983
   MetaNetX MNXR55668

14. L-Lactate dehydrogenase (menaquinone) (L_LACD3), EC 1.1.2.3
   L-lactate + Menaquinone 8 => Menaquinol 8 + Pyruvate  (cytoplasm)
   Genes: 862514.3.peg.1487 or 862514.3.peg.983
   MetaNetX MNXR69304